One subsystem of Generated from BioCyc Pathway/Genome Database (SystemsBioinformatics/pub-data), a genome-scale metabolic model of Pseudomonas putida KT2440: 6 reactions and 1 gene.

- ADP-alpha-D-glucose + beta-D-glucose 6-phosphate => alpha,alpha-trehalose 6-phosphate + ADP + H+ in the CCO-CYTOSOL. RXN-761-ADP-D-GLUCOSE/GLC-6-P//TREHALOSE-6P/ADP/PROTON.47. (EC 2.4.1.347), no gene assigned. BIOCYC: RXN-761
- alpha,alpha-trehalose 6-phosphate + H2O => alpha,alpha-trehalose + phosphate in the CCO-CYTOSOL. Trehalose-6-phosphate phosphohydrolase (EC 3.1.3.12), no gene assigned. BIOCYC: TREHALOSEPHOSPHA-RXN
- ADP-alpha-D-glucose + alpha-D-glucose 6-phosphate => alpha,alpha-trehalose 6-phosphate + ADP + H+ in the CCO-CYTOSOL. RXN-761-ADP-D-GLUCOSE/ALPHA-GLC-6-P//TREHALOSE-6P/ADP/PROTON.53. (EC 2.4.1.347), no gene assigned. BIOCYC: RXN-761
- ADP-alpha-D-glucose + D-glucopyranose 6-phosphate => alpha,alpha-trehalose 6-phosphate + ADP + H+ in the CCO-CYTOSOL. RXN-761 (EC 2.4.1.347), no gene assigned. BIOCYC: RXN-761
- ADP-alpha-D-glucose + alpha-D-glucopyranose 1-phosphate => alpha-maltose 1-phosphate + ADP + H+ in the CCO-CYTOSOL. RXN-18305 (EC 2.4.1.342), no gene assigned. BIOCYC: RXN-18305
- alpha-maltose + ATP => alpha-maltose 1-phosphate + ADP + H+ in the CCO-CYTOSOL. ATP:alpha-maltose 1-phosphotransferase (EC 2.7.1.175), encoded by PP_4059. BIOCYC: RXN-12960

Subsystem: glycogen biosynthesis III (from alpha-maltose 1-phosphate)